Path2Models BMID000000142528: Pantothenate and CoA biosynthesis
Organism: Streptococcus suis (strain JS14)
15 reactions and 13 genes.
The model assigns no subsystems; reactions are grouped by the KEGG pathway of their KEGG reaction, so a group may be only a fragment of its pathway. Arrows are two-way because the pipeline did not curate directions.

1. pyruvate:pyruvate acetaldehydetransferase (decarboxylating) (MNXR392_i), EC 2.2.1.6, 4.1.3.18
   H(+) + 2 pyruvate <-> CO(2) + 2-acetyllactate  (intracellular)
   Genes: SSUJS14_1844 or SSUJS14_1845

2. 2,3-Dihydroxy-3-methylbutanoate:NADP+ oxidoreductase (isomerizing) (MNXR3145_i), EC 1.1.1.86
   H(+) + 2-acetyllactate + NADPH <-> NADP(+) + 2,3-dihydroxy-3-methylbutanoate  (intracellular)
   Genes: SSUJS14_1843

3. 2,3-Dihydroxy-3-methylbutanoate hydro-lyase (MNXR1535_i), EC 4.2.1.9
   2,3-dihydroxy-3-methylbutanoate <-> H2O + 3-methyl-2-oxobutanoate  (intracellular)
   Genes: SSUJS14_1850

4. L-Valine:2-oxoglutarate aminotransferase (MNXR32586_i), EC 2.6.1.42, 2.6.1.6
   3-methyl-2-oxobutanoate + L-glutamate <-> L-valine zwitterion + 2-oxoglutarate  (intracellular)
   Genes: SSUJS14_0855 or SSUJS14_0329

5. (R)-Pantoate:NADP+ 2-oxidoreductase (MNXR1788_i), EC 1.1.1.169
   H(+) + NADPH + 2-dehydropantoate <-> NADP(+) + (R)-pantoate  (intracellular)
   Genes: SSUJS14_1286

6. N-[(R)-4'-Phosphopantothenoyl]-L-cysteine carboxy-lyase (MNXR4382_i), EC 4.1.1.36
   H(+) + N-[(R)-4-phosphonatopantothenoyl]-L-cysteinate <-> CO(2) + D-pantetheine 4'-phosphate  (intracellular)
   Genes: SSUJS14_0777

7. ATP:pantothenate 4'-phosphotransferase (MNXR5843_i), EC 2.7.1.33, 2.7.1.34
   H(+) + D-pantetheine 4'-phosphate + ADP <-> pantetheine + ATP  (intracellular)
   Genes: SSUJS14_1064

8. ATP:pantetheine-4'-phosphate adenylyltransferase (MNXR4514_i), EC 2.7.7.3
   H(+) + ATP + D-pantetheine 4'-phosphate <-> diphosphate(3-) + 3'-dephospho-CoA(2-)  (intracellular)
   Genes: SSUJS14_1649

9. ATP:dephospho-CoA 3'-phosphotransferase (MNXR1772_i), EC 2.7.1.24
   H(+) + CoA + ADP <-> ATP + 3'-dephospho-CoA(2-)  (intracellular)
   Genes: SSUJS14_1370

10. Dephospho-CoA nucleotidohydrolase (MNXR1773_i), EC 3.6.1.9
   H2O + 3'-dephospho-CoA(2-) <-> 2 H(+) + AMP + D-pantetheine 4'-phosphate  (intracellular)
   Genes: SSUJS14_1649

11. (R)-4'-Phosphopantothenate:L-cysteine ligase (MNXR4401_i), EC 6.3.2.5
   H(+) + diphosphate(3-) + AMP + N-[(R)-4-phosphonatopantothenoyl]-L-cysteinate <-> ATP + (R)-4'-phosphopantothenate + L-cysteine zwitterion  (intracellular)
   Genes: SSUJS14_0778

12. (R)-4'-Phosphopantothenate:L-cysteine ligase (MNXR4400_i), EC 6.3.2.5
   (R)-4'-phosphopantothenate + L-cysteine zwitterion + CTP(3-) <-> H(+) + diphosphate(3-) + CMP + N-[(R)-4-phosphonatopantothenoyl]-L-cysteinate  (intracellular)
   Genes: SSUJS14_0778

13. ATP:pantothenate 4'-phosphotransferase (MNXR15661_i), EC 2.7.1.33
   H(+) + N-[(R)-4-phosphonatopantothenoyl]-L-cysteinate + ADP <-> ATP + N-[(R)-pantothenoyl]-L-cysteinate  (intracellular)
   Genes: SSUJS14_1064

14. ATP:pantothenate 4'-phosphotransferase (MNXR4362_i), EC 2.7.1.33
   H(+) + (R)-4'-phosphopantothenate + ADP <-> ATP + (R)-pantothenate  (intracellular)
   Genes: SSUJS14_1064

15. CoA:apo-[acyl-carrier-protein] pantetheinephosphotransferase (MNXR35618_i), EC 2.7.8.-, 2.7.8.7
   CoA + apo-[acyl-carrier protein] <-> adenosine 3',5'-bisphosphate + holo-[acyl-carrier protein]  (intracellular)
   Genes: SSUJS14_1775

Genes: SSUJS14_0855, SSUJS14_0329, SSUJS14_1850, SSUJS14_1844, SSUJS14_1845, SSUJS14_1370, SSUJS14_1775, SSUJS14_1064, SSUJS14_0777, SSUJS14_0778, SSUJS14_1286, SSUJS14_1843, SSUJS14_1649